One subsystem of AGORA 1.03 Kingella oralis ATCC 51147, a genome-scale metabolic model of Kingella oralis ATCC 51147: 14 reactions and 16 genes.

reaction | equation | compartment | EC | gene rule | PMID
ATP phosphoribosyltransferase | ATP + 5-Phospho-alpha-D-ribose 1-diphosphate -> Diphosphate + 1-(5-Phosphoribosyl)-ATP | cytosol | 2.4.2.17 | 629741.3.peg.1140 or 629741.3.peg.1245 or 629741.3.peg.1954 | -
phosphoribosyl-ATP pyrophosphatase | H2O + 1-(5-Phosphoribosyl)-ATP -> H+ + Diphosphate + 1-(5-Phosphoribosyl)-AMP | cytosol | 3.6.1.31 | g.2656.peg.812 and g.2656.peg.949 | -
phosphoribosyl-AMP cyclohydrolase | H2O + 1-(5-Phosphoribosyl)-AMP -> 1-(5-Phosphoribosyl)-5-[(5-phosphoribosylamino)methylideneamino]imidazole-4-carboxamide | cytosol | 3.5.4.19 | g.2656.peg.949 and g.2656.peg.812 | -
1-(5-phosphoribosyl)-5-[(5-phosphoribosylamino)methylideneamino)imidazole-4-carboxamide isomerase | 1-(5-Phosphoribosyl)-5-[(5-phosphoribosylamino)methylideneamino]imidazole-4-carboxamide <-> 5-[(5-phospho-1-deoxyribulos-1-ylamino)methylideneamino]-1-(5-phosphoribosyl)imidazole-4-carboxamide | cytosol | 5.3.1.16 | g.2656.peg.81 | -
Imidazole-glycerol-3-phosphate synthase | L-glutamine + 5-[(5-phospho-1-deoxyribulos-1-ylamino)methylideneamino]-1-(5-phosphoribosyl)imidazole-4-carboxamide -> 5-Amino-1-(5-Phospho-D-ribosyl)imidazole-4-carboxamide + D-erythro-1-(Imidazol-4-yl)glycerol 3-phosphate + L-glutamate(1-) + H+ | cytosol | 2.4.2.-, 4.1.3.-, 4.3.2. | 629741.3.peg.1141 | -
imidazoleglycerol-phosphate dehydratase | D-erythro-1-(Imidazol-4-yl)glycerol 3-phosphate -> H2O + 3-(Imidazol-4-yl)-2-oxopropyl phosphate | cytosol | 4.2.1.19 | 629741.3.peg.1036 | -
Histidinol-phosphate aminotransferase (EC 2.6.1.9) | 2-Oxoglutarate + L-Histidinol phosphate <-> L-glutamate(1-) + 3-(Imidazol-4-yl)-2-oxopropyl phosphate | cytosol | 2.6.1.9 | 629741.3.peg.1034 | -
formimidoylglutamase | N-Formimidoyl-L-glutamate + H2O + H+ -> Formamide + L-glutamate(1-) | cytosol | 3.5.3.8 | g.2656.peg.3 | -
histidinol-phosphatase | H2O + L-Histidinol phosphate -> L-Histidinol + phosphate | cytosol | 3.1.3.15 | 629741.3.peg.2051 | -
histidinol dehydrogenase | H2O + L-Histidinol + 2 NAD+ -> 3 H+ + L-histidine + 2 NADH | cytosol | 1.1.1.23 | 629741.3.peg.1657 or 629741.3.peg.2362 | -
Histidine Decarboxylase | H+ + L-histidine -> CO2 + histamium | cytosol | 4.1.1.22, 4.1.1.28 | g.2656.peg.2937 | -
L-histidinol:NAD+ oxidoreductase | L-Histidinol + NAD+ <-> H+ + L-Histidinal + NADH | cytosol | - | g.2656.peg.1222 or g.2656.peg.1222 | -
L-histidinal:NAD+ oxidoreductase | H2O + L-Histidinal + NAD+ -> 2 H+ + L-histidine + NADH | cytosol | - | g.2656.peg.1222 or g.2656.peg.1222 | -
Imidazole Acetaldeyde Dehydrogenase | H2O + imidazole-4-acetaldehyde + NAD+ -> 2 H+ + imidazol-4-ylacetate + NADH | cytosol | 1.2.1.3 | g.2656.peg.2035 | -

Genes: 629741.3.peg.1140, 629741.3.peg.1245, 629741.3.peg.1954, g.2656.peg.3, g.2656.peg.2937, 629741.3.peg.1657, 629741.3.peg.2362, g.2656.peg.1222, 629741.3.peg.2051, 629741.3.peg.1034, 629741.3.peg.1141, 629741.3.peg.1036, g.2656.peg.2035, g.2656.peg.949, g.2656.peg.812, g.2656.peg.81

Subsystem: Histidine metabolism